A KEGG organism pathway
Organism: Ostreococcus lucimarinus (Eukaryotes > Plants > Green algae > Mamiellophyceae)
Genes are placed on KEGG's reference pathway by orthology. The organism may not use every step.

[Reaction sequence 1]
1. CO2 + D-Ribulose 1,5-bisphosphate => 3-Phospho-D-glycerate. D-Ribulose 1,5-bisphosphate + CO2 + H2O <=> 2 3-Phospho-D-glycerate (R00024, EC 4.1.1.39). Catalysed by ribulose-bisphosphate carboxylase large chain: rbcL (OSTLU_32608); ribulose-bisphosphate carboxylase small chain: OSTLU_28400, OSTLU_42060, OSTLU_89572.
2. 3-Phospho-D-glycerate <=> 3-Phospho-D-glyceroyl phosphate. ATP + 3-Phospho-D-glycerate <=> ADP + 3-Phospho-D-glyceroyl phosphate (R01512, EC 2.7.2.3). Catalysed by phosphoglycerate kinase: OSTLU_30288, OSTLU_46028.
3. 3-Phospho-D-glyceroyl phosphate <=> D-Glyceraldehyde 3-phosphate. D-Glyceraldehyde 3-phosphate + Orthophosphate + NADP+ <=> 3-Phospho-D-glyceroyl phosphate + NADPH + H+ (R01063, EC 1.2.1.13). Catalysed by glyceraldehyde-3-phosphate dehydrogenase (NADP+) (phosphorylating): OSTLU_28757, OSTLU_37993.
4. D-Glyceraldehyde 3-phosphate <=> Glycerone phosphate (R01015, EC 5.3.1.1). Catalysed by triosephosphate isomerase (TIM): OSTLU_24989, OSTLU_36521, OSTLU_43602.
5. D-Glyceraldehyde 3-phosphate + Glycerone phosphate <=> D-Fructose 1,6-bisphosphate. D-Fructose 1,6-bisphosphate <=> Glycerone phosphate + D-Glyceraldehyde 3-phosphate (R01068, EC 4.1.2.13). Catalysed by fructose-bisphosphate aldolase, class I: OSTLU_13796, OSTLU_24461, OSTLU_33820; fructose-bisphosphate aldolase, class II: OSTLU_94831.
6. D-Fructose 1,6-bisphosphate => D-Fructose 6-phosphate. D-Fructose 1,6-bisphosphate + H2O <=> D-Fructose 6-phosphate + Orthophosphate (R00762, EC 3.1.3.11). Catalysed by fructose-1,6-bisphosphatase I: OSTLU_15350, OSTLU_25840, OSTLU_30353, OSTLU_34728.
7. D-Fructose 6-phosphate + D-Glyceraldehyde 3-phosphate <=> D-Erythrose 4-phosphate + D-Xylulose 5-phosphate (R01067, EC 2.2.1.1). Catalysed by transketolase: OSTLU_16284.
8. D-Erythrose 4-phosphate + Glycerone phosphate => Sedoheptulose 1,7-bisphosphate. Sedoheptulose 1,7-bisphosphate <=> Glycerone phosphate + D-Erythrose 4-phosphate (R01829, EC 4.1.2.13). Catalysed by fructose-bisphosphate aldolase, class I: OSTLU_13796, OSTLU_24461, OSTLU_33820; fructose-bisphosphate aldolase, class II: OSTLU_94831.
9. From the product of step 7: D-Erythrose 4-phosphate + D-Fructose 6-phosphate <=> Sedoheptulose 7-phosphate + D-Glyceraldehyde 3-phosphate. Sedoheptulose 7-phosphate + D-Glyceraldehyde 3-phosphate <=> D-Erythrose 4-phosphate + D-Fructose 6-phosphate (R08575, EC 2.2.1.2). Catalysed by transaldolase: OSTLU_14510, OSTLU_28085.
10. From the product of step 8: Sedoheptulose 1,7-bisphosphate => Sedoheptulose 7-phosphate. Sedoheptulose 1,7-bisphosphate + H2O <=> Sedoheptulose 7-phosphate + Orthophosphate (R01845, EC 3.1.3.37). Catalysed by sedoheptulose-bisphosphatase: OSTLU_4189.
11. Sedoheptulose 7-phosphate + D-Glyceraldehyde 3-phosphate <=> D-Ribose 5-phosphate + D-Xylulose 5-phosphate (R01641, EC 2.2.1.1). Catalysed by transketolase: OSTLU_16284.
12. D-Ribose 5-phosphate <=> D-Ribulose 5-phosphate (R01056, EC 5.3.1.6). Catalysed by ribose 5-phosphate isomerase A: OSTLU_12567, OSTLU_18615.
13. From the product of step 11: D-Xylulose 5-phosphate <=> D-Ribulose 5-phosphate. D-Ribulose 5-phosphate <=> D-Xylulose 5-phosphate (R01529, EC 5.1.3.1). Catalysed by ribulose-phosphate 3-epimerase: OSTLU_17265, OSTLU_32100, OSTLU_41053.
14. D-Ribulose 5-phosphate => D-Ribulose 1,5-bisphosphate. ATP + D-Ribulose 5-phosphate <=> ADP + D-Ribulose 1,5-bisphosphate (R01523, EC 2.7.1.19). Catalysed by phosphoribulokinase: OSTLU_45513.

[Reaction sequence 2]
1. beta-D-Glucose 6-phosphate => D-Glucono-1,5-lactone 6-phosphate. beta-D-Glucose 6-phosphate + NADP+ <=> D-Glucono-1,5-lactone 6-phosphate + NADPH + H+ (R02736, EC 1.1.1.363, 1.1.1.49). Catalysed by glucose-6-phosphate 1-dehydrogenase: OSTLU_45668. Alternatively: beta-D-Glucose 6-phosphate + NAD+ <=> D-Glucono-1,5-lactone 6-phosphate + NADH + H+ (R10907, EC 1.1.1.363). Catalysed by glucose-6-phosphate 1-dehydrogenase: OSTLU_45668.
2. D-Glucono-1,5-lactone 6-phosphate => 6-Phospho-D-gluconate. D-Glucono-1,5-lactone 6-phosphate + H2O <=> 6-Phospho-D-gluconate (R02035, EC 3.1.1.31). Catalysed by 6-phosphogluconolactonase: OSTLU_13316, OSTLU_28057.
3. 6-Phospho-D-gluconate => D-Ribulose 5-phosphate. 6-Phospho-D-gluconate + NADP+ <=> D-Ribulose 5-phosphate + CO2 + NADPH + H+ (R01528, EC 1.1.1.44). Catalysed by 6-phosphogluconate dehydrogenase: OSTLU_32825. Alternatively: 6-Phospho-D-gluconate + NAD+ <=> D-Ribulose 5-phosphate + CO2 + NADH + H+ (R10221, EC 1.1.1.343). Catalysed by 6-phosphogluconate dehydrogenase: OSTLU_32825.
4. D-Ribulose 5-phosphate <=> D-Xylulose 5-phosphate. Reaction R01529 (OSTLU_17265, OSTLU_32100, OSTLU_41053), as in step 13 of reaction sequence 1.
5. From the product of step 3: D-Ribulose 5-phosphate <=> D-Ribose 5-phosphate. Reaction R01056 (OSTLU_12567, OSTLU_18615), as in step 12 of reaction sequence 1.
6. D-Ribose 5-phosphate + D-Xylulose 5-phosphate <=> Sedoheptulose 7-phosphate + D-Glyceraldehyde 3-phosphate. Reaction R01641 (OSTLU_16284), as in step 11 of reaction sequence 1.
7. Sedoheptulose 7-phosphate + D-Glyceraldehyde 3-phosphate <=> D-Erythrose 4-phosphate + D-Fructose 6-phosphate. Reaction R08575 (OSTLU_14510, OSTLU_28085), as in step 9 of reaction sequence 1.
8. D-Erythrose 4-phosphate + D-Xylulose 5-phosphate <=> D-Fructose 6-phosphate + D-Glyceraldehyde 3-phosphate. Reaction R01067 (OSTLU_16284), as in step 7 of reaction sequence 1.
9. D-Fructose 6-phosphate <=> alpha-D-Glucose 6-phosphate. alpha-D-Glucose 6-phosphate <=> D-Fructose 6-phosphate (R13199, EC 5.3.1.9). Catalysed by glucose-6-phosphate isomerase: OSTLU_17428.
10. alpha-D-Glucose 6-phosphate <=> beta-D-Glucose 6-phosphate (R02739, EC 5.3.1.9). Catalysed by glucose-6-phosphate isomerase: OSTLU_17428.

[Reaction sequence 3]
1. 2-Oxoglutarate + Enzyme N6-(lipoyl)lysine => [Dihydrolipoyllysine-residue succinyltransferase] S-succinyldihydrolipoyllysine. 2-Oxoglutarate + Thiamin diphosphate <=> 3-Carboxy-1-hydroxypropyl-ThPP + CO2 (R00621, EC 1.2.4.2). Catalysed by 2-oxoglutarate dehydrogenase E1 component: OSTLU_19841, OSTLU_49109. Then: 3-Carboxy-1-hydroxypropyl-ThPP + Enzyme N6-(lipoyl)lysine <=> [Dihydrolipoyllysine-residue succinyltransferase] S-succinyldihydrolipoyllysine + Thiamin diphosphate (R03316, EC 1.2.4.2). Catalysed by 2-oxoglutarate dehydrogenase E1 component: OSTLU_19841, OSTLU_49109. Alternatively: 2-Oxoglutarate + Enzyme N6-(lipoyl)lysine <=> [Dihydrolipoyllysine-residue succinyltransferase] S-succinyldihydrolipoyllysine + CO2 (R01700, EC 1.2.4.2). Catalysed by 2-oxoglutarate dehydrogenase E1 component: OSTLU_19841, OSTLU_49109.
2. [Dihydrolipoyllysine-residue succinyltransferase] S-succinyldihydrolipoyllysine => Succinyl-CoA + Enzyme N6-(dihydrolipoyl)lysine. Succinyl-CoA + Enzyme N6-(dihydrolipoyl)lysine <=> CoA + [Dihydrolipoyllysine-residue succinyltransferase] S-succinyldihydrolipoyllysine (R02570, EC 2.3.1.61). Catalysed by 2-oxoglutarate dehydrogenase E2 component (dihydrolipoamide succinyltransferase): dlsT (OSTLU_119464).
3. Enzyme N6-(dihydrolipoyl)lysine => Enzyme N6-(lipoyl)lysine. Enzyme N6-(dihydrolipoyl)lysine + NAD+ <=> Enzyme N6-(lipoyl)lysine + NADH + H+ (R07618, EC 1.8.1.4). Catalysed by dihydrolipoyl dehydrogenase: OSTLU_15203, OSTLU_26614.
4. Succinyl-CoA <=> Succinate. GTP + Succinate + CoA <=> GDP + Orthophosphate + Succinyl-CoA (R00432, EC 6.2.1.4). Catalysed by succinyl-CoA synthetase alpha subunit: OSTLU_30915; succinyl-CoA synthetase beta subunit: OSTLU_31367. Alternatively: ITP + Succinate + CoA <=> IDP + Orthophosphate + Succinyl-CoA (R00727, EC 6.2.1.4). Catalysed by succinyl-CoA synthetase alpha subunit: OSTLU_30915; succinyl-CoA synthetase beta subunit: OSTLU_31367.
5. Succinate <=> Fumarate. Quinone + Succinate <=> Hydroquinone + Fumarate (R02164, EC 1.3.5.1). Catalysed by succinate dehydrogenase (ubiquinone) flavoprotein subunit: OSTLU_29304; succinate dehydrogenase (ubiquinone) iron-sulfur subunit: OSTLU_43363; succinate dehydrogenase (ubiquinone) cytochrome b560 subunit: OSTLU_10487; succinate dehydrogenase (ubiquinone) membrane anchor subunit: OSTLU_33089.
6. Fumarate <=> (S)-Malate. (S)-Malate <=> Fumarate + H2O (R01082, EC 4.2.1.2). Catalysed by fumarate hydratase, class I: OSTLU_86934; fumarate hydratase, class II: OSTLU_46735.
7. (S)-Malate <=> Oxaloacetate. (S)-Malate + NAD+ <=> Oxaloacetate + NADH + H+ (R00342, EC 1.1.1.37). Catalysed by malate dehydrogenase: OSTLU_87414; malate dehydrogenase: OSTLU_12282, OSTLU_24671, OSTLU_32875.

[Reaction sequence 4]
1. Phosphoenolpyruvate => Oxaloacetate. Orthophosphate + Oxaloacetate <=> H2O + Phosphoenolpyruvate + CO2 (R00345, EC 4.1.1.31). Catalysed by phosphoenolpyruvate carboxylase: OSTLU_51006.
2. Oxaloacetate <=> (S)-Malate. (S)-Malate + NADP+ <=> Oxaloacetate + NADPH + H+ (R00343, EC 1.1.1.82). Catalysed by malate dehydrogenase (NADP+): OSTLU_42336.
3. (S)-Malate <=> Pyruvate + CO2. (S)-Malate + NADP+ <=> Pyruvate + CO2 + NADPH + H+ (R00216, EC 1.1.1.40). Catalysed by malate dehydrogenase (oxaloacetate-decarboxylating)(NADP+): OSTLU_12474, OSTLU_28620, OSTLU_32508, OSTLU_41212.
4. Pyruvate => Phosphoenolpyruvate. ATP + Pyruvate + Orthophosphate <=> AMP + Phosphoenolpyruvate + Diphosphate (R00206, EC 2.7.9.1). Catalysed by pyruvate, orthophosphate dikinase: OSTLU_16882, OSTLU_29856.

[Reaction sequence 5]
1. Glycine + Lipoylprotein <=> [Protein]-S8-aminomethyldihydrolipoyllysine + CO2 (R03425, EC 1.4.4.2). Catalysed by glycine cleavage system P protein (glycine dehydrogenase): OSTLU_26284.
2. [Protein]-S8-aminomethyldihydrolipoyllysine + Tetrahydrofolate <=> Dihydrolipoylprotein + 5,10-Methylenetetrahydrofolate + Ammonia (R04125, EC 2.1.2.10). Catalysed by glycine cleavage system T protein (aminomethyltransferase): OSTLU_26241.
3. Dihydrolipoylprotein => Lipoylprotein. Dihydrolipoylprotein + NAD+ <=> Lipoylprotein + NADH + H+ (R03815, EC 1.8.1.4). Catalysed by dihydrolipoyl dehydrogenase: OSTLU_15203, OSTLU_26614.
4. From the substrate of step 2: Glycine + Tetrahydrofolate => Ammonia + 5,10-Methylenetetrahydrofolate. Glycine + Tetrahydrofolate + NAD+ <=> 5,10-Methylenetetrahydrofolate + Ammonia + CO2 + NADH + H+ (R01221, EC 1.4.1.27). Catalysed by glycine cleavage system P protein (glycine dehydrogenase): OSTLU_26284; dihydrolipoyl dehydrogenase: OSTLU_15203, OSTLU_26614; glycine cleavage system T protein (aminomethyltransferase): OSTLU_26241; glycine cleavage system H protein: OSTLU_27674.

[Reaction sequence 6]
1. 3-Phospho-D-glycerate => 3-Phosphonooxypyruvate. 3-Phospho-D-glycerate + NAD+ <=> 3-Phosphonooxypyruvate + NADH + H+ (R01513, EC 1.1.1.95). Catalysed by D-3-phosphoglycerate dehydrogenase / 2-oxoglutarate reductase: OSTLU_39000.
2. 3-Phosphonooxypyruvate => O-Phospho-L-serine. O-Phospho-L-serine + 2-Oxoglutarate <=> 3-Phosphonooxypyruvate + L-Glutamate (R04173, EC 2.6.1.52). Catalysed by phosphoserine aminotransferase: OSTLU_12357.
3. O-Phospho-L-serine => L-Serine. O-Phospho-L-serine + H2O <=> L-Serine + Orthophosphate (R00582, EC 3.1.3.3). Catalysed by phosphoserine phosphatase: OSTLU_16249.

[Reaction sequence 7]
1. L-Serine => O-Acetyl-L-serine. L-Serine + Acetyl-CoA <=> O-Acetyl-L-serine + CoA (R00586, EC 2.3.1.30). Catalysed by serine O-acetyltransferase: OSTLU_44289, OSTLU_5580, SAT1 (OSTLU_87889).
2. O-Acetyl-L-serine + Hydrogen sulfide => L-Cysteine. O-Acetyl-L-serine + Hydrogen sulfide <=> L-Cysteine + Acetate (R00897, EC 2.5.1.47). Catalysed by cysteine synthase: OASTL1 (OSTLU_26961), OSTLU_41218; O-acetylhomoserine/O-acetylserine sulfhydrylase: CYSD (OSTLU_27367).

[Reaction sequence 8]
1. alpha-D-Glucose => alpha-D-Glucose 6-phosphate. ATP + alpha-D-Glucose <=> ADP + alpha-D-Glucose 6-phosphate (R01786, EC 2.7.1.2). Catalysed by glucokinase: glk (OSTLU_119474).
2. alpha-D-Glucose 6-phosphate <=> D-Fructose 6-phosphate. Reaction R13199 (OSTLU_17428), as in step 9 of reaction sequence 2.
3. D-Fructose 6-phosphate => D-Fructose 1,6-bisphosphate. ATP + D-Fructose 6-phosphate <=> ADP + D-Fructose 1,6-bisphosphate (R00756, EC 2.7.1.11). Catalysed by 6-phosphofructokinase 1: OSTLU_29493, OSTLU_37009.
4. D-Fructose 1,6-bisphosphate <=> Glycerone phosphate + D-Glyceraldehyde 3-phosphate. Reaction R01068 (OSTLU_13796, OSTLU_24461, OSTLU_33820, OSTLU_94831), as in step 5 of reaction sequence 1.
5. Glycerone phosphate <=> D-Glyceraldehyde 3-phosphate. Reaction R01015 (OSTLU_24989, OSTLU_36521, OSTLU_43602), as in step 4 of reaction sequence 1.
6. D-Glyceraldehyde 3-phosphate <=> 3-Phospho-D-glyceroyl phosphate. Reaction R01063 (OSTLU_28757, OSTLU_37993), as in step 3 of reaction sequence 1.
7. 3-Phospho-D-glyceroyl phosphate <=> 3-Phospho-D-glycerate. Reaction R01512 (OSTLU_30288, OSTLU_46028), as in step 2 of reaction sequence 1.
8. 3-Phospho-D-glycerate <=> 2-Phospho-D-glycerate. 2-Phospho-D-glycerate <=> 3-Phospho-D-glycerate (R01518, EC 5.4.2.12). Catalysed by 2,3-bisphosphoglycerate-independent phosphoglycerate mutase: OSTLU_33106.
9. 2-Phospho-D-glycerate <=> Phosphoenolpyruvate. 2-Phospho-D-glycerate <=> Phosphoenolpyruvate + H2O (R00658, EC 4.2.1.11). Catalysed by enolase 1/2/3: OSTLU_28765.
10. Phosphoenolpyruvate => Pyruvate. ATP + Pyruvate <=> ADP + Phosphoenolpyruvate (R00200, EC 2.7.1.40). Catalysed by pyruvate kinase: OSTLU_27708, OSTLU_40662.

[Reaction sequence 9 (genes listed for only part of it)]
1. D-Ribulose 1,5-bisphosphate => 2-Phosphoglycolate + 3-Phospho-D-glycerate. D-Ribulose 1,5-bisphosphate + Oxygen <=> 3-Phospho-D-glycerate + 2-Phosphoglycolate (R03140, EC 4.1.1.39). Catalysed by ribulose-bisphosphate carboxylase large chain: rbcL; ribulose-bisphosphate carboxylase small chain: OSTLU_28400, OSTLU_42060, OSTLU_89572.
2. 2-Phosphoglycolate => Glycolate. 2-Phosphoglycolate + H2O <=> Glycolate + Orthophosphate (R01334, EC 3.1.3.18). Catalysed by phosphoglycolate phosphatase: OSTLU_33094, OSTLU_5787.
3. Glycolate + Oxygen => Glyoxylate + Hydrogen peroxide. Reaction R00475. No gene is listed for this step.
4. Hydrogen peroxide => Oxygen. Reaction R00009. No gene is listed for this step.
5. From the product of step 3: Glyoxylate + L-Glutamate => 2-Oxoglutarate + Glycine. Glycine + 2-Oxoglutarate <=> Glyoxylate + L-Glutamate (R00372, EC 2.6.1.44). Catalysed by alanine-glyoxylate transaminase / serine-glyoxylate transaminase / serine-pyruvate transaminase: OSTLU_18704.
- Alternative to step 5: Glyoxylate => Glycine. L-Alanine + Glyoxylate <=> Pyruvate + Glycine (R00369, EC 2.6.1.44). Catalysed by alanine-glyoxylate transaminase / serine-glyoxylate transaminase / serine-pyruvate transaminase: OSTLU_18704.
6. Glycine => L-Serine. 5,10-Methylenetetrahydrofolate + Glycine + H2O <=> Tetrahydrofolate + L-Serine (R00945, EC 2.1.2.1). Catalysed by glycine hydroxymethyltransferase: OSTLU_29554, OSTLU_30421, OSTLU_37794.
7. L-Serine + Glyoxylate <=> Hydroxypyruvate + Glycine (R00588, EC 2.6.1.45). Catalysed by alanine-glyoxylate transaminase / serine-glyoxylate transaminase / serine-pyruvate transaminase: OSTLU_18704.
8. Hydroxypyruvate => D-Glycerate. D-Glycerate + NADP+ <=> Hydroxypyruvate + NADPH + H+ (R01392, EC 1.1.1.79). Catalysed by glyoxylate/succinic semialdehyde reductase: OSTLU_45774, OSTLU_50994.
9. D-Glycerate => 3-Phospho-D-glycerate. ATP + D-Glycerate <=> ADP + 3-Phospho-D-glycerate (R01514, EC 2.7.1.31). Catalysed by D-glycerate 3-kinase: OSTLU_41282.
10. From the product of step 7: Glycine => Ammonia. Reaction R01221 (OSTLU_26284, OSTLU_15203, OSTLU_26614, OSTLU_26241, OSTLU_27674), as in step 4 of reaction sequence 5.

[Reaction sequence 10 (genes listed for only part of it)]
1. Acetyl-CoA + Oxaloacetate <=> Citrate. Citrate + CoA <=> Acetyl-CoA + H2O + Oxaloacetate (R00351, EC 2.3.3.1). Catalysed by citrate synthase: OSTLU_24535, OSTLU_37633.
2. Citrate => Isocitrate. Citrate <=> cis-Aconitate + H2O (R01325, EC 4.2.1.3). Catalysed by aconitate hydratase 2 / 2-methylisocitrate dehydratase: acnB (OSTLU_119573). Then: Isocitrate <=> cis-Aconitate + H2O (R01900, EC 4.2.1.3). Catalysed by aconitate hydratase 2 / 2-methylisocitrate dehydratase: acnB. Alternatively: Citrate <=> Isocitrate (R01324, EC 4.2.1.3). Catalysed by aconitate hydratase 2 / 2-methylisocitrate dehydratase: acnB.
3. Isocitrate => 2-Oxoglutarate. Reaction R01899 then R00268 or R00267 or R00709. No gene is listed for this step.
4. 2-Oxoglutarate + Enzyme N6-(lipoyl)lysine => [Dihydrolipoyllysine-residue succinyltransferase] S-succinyldihydrolipoyllysine. Reaction R00621 (OSTLU_19841, OSTLU_49109), as in step 1 of reaction sequence 3. Then: Reaction R03316 (OSTLU_19841, OSTLU_49109), as in step 1 of reaction sequence 3. Alternatively: Reaction R01700 (OSTLU_19841, OSTLU_49109), as in step 1 of reaction sequence 3.
5. [Dihydrolipoyllysine-residue succinyltransferase] S-succinyldihydrolipoyllysine => Succinyl-CoA + Enzyme N6-(dihydrolipoyl)lysine. Reaction R02570 (dlsT), as in step 2 of reaction sequence 3.
6. Enzyme N6-(dihydrolipoyl)lysine => Enzyme N6-(lipoyl)lysine. Reaction R07618 (OSTLU_15203, OSTLU_26614), as in step 3 of reaction sequence 3.
7. Succinyl-CoA <=> Succinate. Reaction R00432 (OSTLU_30915, OSTLU_31367), as in step 4 of reaction sequence 3. Alternatively: Reaction R00727 (OSTLU_30915, OSTLU_31367), as in step 4 of reaction sequence 3.
8. Succinate <=> Fumarate. Reaction R02164 (OSTLU_29304, OSTLU_43363, OSTLU_10487, OSTLU_33089), as in step 5 of reaction sequence 3.
9. Fumarate <=> (S)-Malate. Reaction R01082 (OSTLU_86934, OSTLU_46735), as in step 6 of reaction sequence 3.
10. (S)-Malate <=> Oxaloacetate. Reaction R00342 (OSTLU_87414, OSTLU_12282, OSTLU_24671, OSTLU_32875), as in step 7 of reaction sequence 3.

[Reaction sequence 11]
1. Phosphoenolpyruvate => Oxaloacetate. Reaction R00345 (OSTLU_51006), as in step 1 of reaction sequence 4.
2. Oxaloacetate <=> L-Aspartate. L-Aspartate + 2-Oxoglutarate <=> Oxaloacetate + L-Glutamate (R00355, EC 2.6.1.1). Catalysed by aspartate aminotransferase, mitochondrial: OSTLU_31597.
3. L-Aspartate <=> Oxaloacetate. Reaction R00355 (OSTLU_31597), as in step 2 of reaction sequence 11.
4. Oxaloacetate <=> (S)-Malate. Reaction R00342 (OSTLU_87414, OSTLU_12282, OSTLU_24671, OSTLU_32875), as in step 7 of reaction sequence 3.
5. (S)-Malate <=> Pyruvate. (S)-Malate + NAD+ <=> Pyruvate + CO2 + NADH + H+ (R00214, EC 1.1.1.39). Catalysed by malate dehydrogenase (decarboxylating): OSTLU_26919.
6. Pyruvate <=> L-Alanine. L-Alanine + 2-Oxoglutarate <=> Pyruvate + L-Glutamate (R00258, EC 2.6.1.2). Catalysed by alanine transaminase: OSTLU_30612.
7. L-Alanine <=> Pyruvate. Reaction R00258 (OSTLU_30612), as in step 6 of reaction sequence 11.
8. Pyruvate => Phosphoenolpyruvate. Reaction R00206 (OSTLU_16882, OSTLU_29856), as in step 4 of reaction sequence 4.

[Further reactions]
- Succinate semialdehyde <=> 4-Hydroxybutanoic acid. 4-Hydroxybutanoic acid + NADP+ <=> Succinate semialdehyde + H+ + NADPH (R09281, EC 1.1.1.-). Catalysed by glyoxylate/succinic semialdehyde reductase: OSTLU_45774, OSTLU_50994.
- Pyruvate => Oxaloacetate. ATP + Pyruvate + HCO3- <=> ADP + Orthophosphate + Oxaloacetate (R00344, EC 6.4.1.1). Catalysed by pyruvate carboxylase: OSTLU_32964.
- Acetate => Acetyl-CoA. ATP + Acetate + CoA <=> AMP + Diphosphate + Acetyl-CoA (R00235, EC 6.2.1.1). Catalysed by acetyl-CoA synthetase: OSTLU_14601, OSTLU_44757.
- Formate + Tetrahydrofolate => 10-Formyltetrahydrofolate. Tetrahydrofolate + Formate + ATP <=> ADP + Orthophosphate + 10-Formyltetrahydrofolate (R00943, EC 6.3.4.3). Catalysed by formate--tetrahydrofolate ligase: OSTLU_28303.
- Propanoyl-CoA => Propenoyl-CoA. Propanoyl-CoA + Oxygen <=> Propenoyl-CoA + Hydrogen peroxide (R12356, EC 1.3.3.6). Catalysed by acyl-CoA oxidase: OSTLU_13743, OSTLU_26886.
- (Z)-But-2-ene-1,2,3-tricarboxylate <=> (2S,3R)-3-Hydroxybutane-1,2,3-tricarboxylate. (2S,3R)-3-Hydroxybutane-1,2,3-tricarboxylate <=> (Z)-But-2-ene-1,2,3-tricarboxylate + H2O (R04425, EC 4.2.1.99). Catalysed by aconitate hydratase 2 / 2-methylisocitrate dehydratase: acnB.
- Pyruvate => Acetyl-CoA. Pyruvate + CoA + NAD+ <=> Acetyl-CoA + CO2 + NADH + H+ (R00209, EC 1.2.1.104). Catalysed by pyruvate dehydrogenase E1 component subunit alpha: OSTLU_29179, OSTLU_37802; pyruvate dehydrogenase E1 component subunit beta: OSTLU_12625; dihydrolipoyl dehydrogenase: OSTLU_15203, OSTLU_26614; pyruvate dehydrogenase E2 component (dihydrolipoyllysine-residue acetyltransferase): OSTLU_2905, OSTLU_31760.
- Butanoyl-CoA => Crotonoyl-CoA. Butanoyl-CoA + FAD <=> FADH2 + Crotonoyl-CoA (R01175, EC 1.3.3.6). Catalysed by acyl-CoA oxidase: OSTLU_13743, OSTLU_26886.
- D-Glyceraldehyde 3-phosphate => 3-Phospho-D-glycerate. D-Glyceraldehyde 3-phosphate + NADP+ + H2O <=> 3-Phospho-D-glycerate + NADPH + H+ (R01058, EC 1.2.1.9). Catalysed by glyceraldehyde-3-phosphate dehydrogenase (NADP+): OSTLU_12614.
- 2-Oxoglutarate => Succinyl-CoA. 2-Oxoglutarate + CoA + NAD+ <=> Succinyl-CoA + CO2 + NADH + H+ (R08549, EC 1.2.1.105). Catalysed by 2-oxoglutarate dehydrogenase E1 component: OSTLU_19841, OSTLU_49109; dihydrolipoyl dehydrogenase: OSTLU_15203, OSTLU_26614; 2-oxoglutarate dehydrogenase E2 component (dihydrolipoamide succinyltransferase): dlsT.
- alpha-D-Glucose 6-phosphate <=> beta-D-Fructose 6-phosphate (R02740, EC 5.3.1.9). Catalysed by glucose-6-phosphate isomerase: OSTLU_17428.
- L-Serine => Ammonia + Pyruvate. L-Serine <=> Pyruvate + Ammonia (R00220, EC 4.3.1.17, 4.3.1.19). Catalysed by threonine dehydratase: OSTLU_31740, OSTLU_39224; L-serine/L-threonine ammonia-lyase: OSTLU_5354.
- Formaldehyde => Formate. S-(Hydroxymethyl)glutathione + NAD+ <=> S-Formylglutathione + NADH + H+ (R06983, EC 1.1.1.284). Catalysed by S-(hydroxymethyl)glutathione dehydrogenase / alcohol dehydrogenase: ADHX (OSTLU_27414).

Name of this pathway: Carbon metabolism - Ostreococcus lucimarinus
KEGG pathway olu01200
Class: Pathway map

[Modules complete in this genome]
- Serine biosynthesis, glycerate-3P => serine (M00020)
- Cysteine biosynthesis, serine => cysteine (M00021)
- Citrate cycle, second carbon oxidation, 2-oxoglutarate => oxaloacetate (M00011)
- Pentose phosphate pathway (Pentose phosphate cycle) (M00004)
- Pentose phosphate pathway, oxidative phase, glucose-6P => ribulose-5P (M00006)
- Pentose phosphate pathway, non-oxidative phase, fructose-6P => ribose-5P (M00007)
- C4-dicarboxylic acid cycle, NADP - malic enzyme type (M00172)
- Glycine cleavage system (M00621)
- CAM (Crassulacean acid metabolism), dark (M00168)
- Pyruvate oxidation, pyruvate => acetyl-CoA (M00307)
- Reductive pentose phosphate cycle (Calvin cycle) (M00165)
- CAM (Crassulacean acid metabolism), light (M00169)
